Sulfur cycle - Acinetobacter soli
KEGG pathway asol01320
Organism: Acinetobacter soli (Prokaryotes > Bacteria > other Gammaproteobacteria > Acinetobacter)
Genes are placed on KEGG's reference pathway by orthology. The organism may not use every step.
Class: Pathway map

Sulfur is one of the six most common chemical elements CHNOPS that constitute living organisms. This map shows a biogeochemical cycle of sulfur compounds and how different microorganisms are responsible for chemical transformations under different environments including atmospheric, hydrospheric and lithospheric environments. Details of chemical reactions and responsible enzymes are shown in map00920 for Sulfur metabolism. Here chemical transformations are represented by KEGG modules, including sulfur reduction from elemental sulfur to hydrogen sulfide by sulfur-reducing bacteria and archaea, sulfide oxidation from hydrogen sulfide to elemental sulfur by sulfur-oxidizing phototrophs, sulfur oxidataion from thiosulfate to sulfate by sulfur-oxidizing chemotrophs, dissimilatory sulfate reduction by sulfate-reducing bacteria and archaea, and assimilatory sulfate reduction by both prokaryotes and eukaryotes excluding animals.

## Assimilatory sulfate reduction, sulfate => H2S (module M00176, partly present)
1. Sulfate => Adenylyl sulfate. ATP + Sulfate <=> Diphosphate + Adenylyl sulfate (R00529, EC 2.7.7.4). Catalysed by sulfate adenylyltransferase subunit 1: cysN (BEN76_08350); sulfate adenylyltransferase subunit 2: BEN76_08355.
2. Adenylyl sulfate => 3'-Phosphoadenylyl sulfate. Reaction R00509. No gene is listed for this step.
3. 3'-Phosphoadenylyl sulfate => Sulfite. Thioredoxin + 3'-Phosphoadenylyl sulfate <=> Thioredoxin disulfide + Sulfite + Adenosine 3',5'-bisphosphate (R02021, EC 1.8.4.8). Catalysed by phosphoadenosine phosphosulfate reductase: BEN76_09410.
4. Sulfite => Hydrogen sulfide. Hydrogen sulfide + 3 NADP+ + 3 H2O <=> Sulfite + 3 NADPH + 3 H+ (R00858, EC 1.8.1.2). Catalysed by sulfite reductase (NADPH) flavoprotein alpha-component: BEN76_09555; sulfite reductase (NADPH) hemoprotein beta-component: BEN76_00150.

## Further reactions
  Hydrogen sulfide => L-Cysteine. O-Acetyl-L-serine + Hydrogen sulfide <=> L-Cysteine + Acetate (R00897, EC 2.5.1.47). Catalysed by cysteine synthase: BEN76_04545.

## Modules complete in this genome
  Cysteine biosynthesis, serine => cysteine (M00021)
